One subsystem of YT_bin_37_pep (JianfengLiu1/Biohydrogen_GEMs_iMeta), a genome-scale metabolic model of an organism or community that the file does not name: 3 reactions.
The model file names no subsystems; reactions are grouped by the subsystem or pathway that their identifiers have in BiGG, VMH, KEGG or MetaCyc, so a group may be only a fragment of its pathway.

1. Phosphopantothenate-cysteine ligase, EC 6.3.2.5
   D-4'-Phosphopantothenate + CTP + L-Cysteine → N-((R)-4-Phosphopantothenoyl)-L-cysteine + CDP + H+ + Phosphate  (cytosol)

2. 5-hydroxybenzimidazole synthase
   5-amino-1-(5-phospho-D-ribosyl)imidazole → 5-hydroxybenzimidazole + Formate + Ammonium + Phosphate  (cytosol)

3. 5-hydroxybenzimidazole methyltransferase
   5-hydroxybenzimidazole + 2 S-Adenosyl-L-methionine + NADPH → 5,6-Dimethylbenzimidazole + 2 S-Adenosyl-L-homocysteine + H2O + H+ + NADP+  (cytosol)

Subsystem: Vitamins and Cofactor Biosynthesis